One subsystem of YK0002 (franciscozorrilla/melanie_screen_GEMs), a genome-scale metabolic model of an organism or community that the file does not name: 6 reactions and 3 genes.
The model file names no subsystems; reactions are grouped by the subsystem or pathway that their identifiers have in BiGG, VMH, KEGG or MetaCyc, so a group may be only a fragment of its pathway.

1. Mevalonate kinase  atp, EC 2.7.1.36
   ATP + R Mevalonate => ADP + H+ + R 5 Phosphomevalonate  (cytosol)
   Genes: NZ_CP030105_1_1153

2. Phosphomevalonate kinase, EC 2.7.4.2
   ATP + R 5 Phosphomevalonate => ADP + R 5 Diphosphomevalonate  (cytosol)
   Genes: NZ_CP030105_1_1151

3. Diphosphomevalonate decarboxylase, EC 4.1.1.33
   ATP + R 5 Diphosphomevalonate => ADP + CO2 + Isopentenyl diphosphate + Phosphate  (cytosol)
   Genes: NZ_CP030105_1_1152

4. Mevalonate kinase  ctp, EC 2.7.1.36
   CTP + R Mevalonate => CDP + H+ + R 5 Phosphomevalonate  (cytosol)
   Genes: NZ_CP030105_1_1153

5. Mevalonate kinase  gtp, EC 2.7.1.36
   GTP + R Mevalonate => GDP + H+ + R 5 Phosphomevalonate  (cytosol)
   Genes: NZ_CP030105_1_1153

6. Mevalonate kinase  utp, EC 2.7.1.36
   UTP + R Mevalonate => H+ + UDP + R 5 Phosphomevalonate  (cytosol)
   Genes: NZ_CP030105_1_1153

Genes: NZ_CP030105_1_1152, NZ_CP030105_1_1153, NZ_CP030105_1_1151

Subsystem: Sterol Biosynthesis